# Cardiolipin Biosynthesis CL(20:3(11Z,14Z,17Z)/18:1(9Z)/18:2(9Z,12Z)/22:5(7Z,10Z,13Z,16Z,19Z)) (SMP0240772)

Organism: Homo sapiens
Category: Metabolite Pathway / Metabolic

## Description
Cardiolipin (CL) is an important component of the inner mitochondrial membrane where it constitutes about 20% of the total lipid composition. It is essential for the optimal function of numerous enzymes that are involved in mitochondrial energy metabolism (Wikipedia). Cardiolipin biosynthesis occurs mainly in the mitochondria, but there also exists an alternative synthesis route for CDP-diacylglycerol that takes place in the endoplasmic reticulum. This second route may supplement this pathway. All membrane-localized enzymes are coloured dark green in the image. First, dihydroxyacetone phosphate (or glycerone phosphate) from glycolysis is used by the cytosolic enzyme glycerol-3-phosphate dehydrogenase [NAD(+)] to synthesize sn-glycerol 3-phosphate. Second, the mitochondrial outer membrane enzyme glycerol-3-phosphate acyltransferase esterifies an acyl-group to the sn-1 position of sn-glycerol 3-phosphate to form 1-acyl-sn-glycerol 3-phosphate (lysophosphatidic acid or LPA). Third, the enzyme 1-acyl-sn-glycerol-3-phosphate acyltransferase converts LPA into phosphatidic acid (PA or 1,2-diacyl-sn-glycerol 3-phosphate) by esterifying an acyl-group to the sn-2 position of the glycerol backbone. PA is then transferred to the inner mitochondrial membrane to continue cardiolipin synthesis. Fourth, magnesium-dependent phosphatidate cytidylyltransferase catalyzes the conversion of PA into CDP-diacylglycerol. Fifth, CDP-diacylglycerol--glycerol-3-phosphate 3-phosphatidyltransferase synthesizes phosphatidylglycerophosphate (PGP). Sixth, phosphatidylglycerophosphatase and protein-tyrosine phosphatase dephosphorylates PGP to form phosphatidylglycerol (PG). Last, cardiolipin synthase catalyzes the synthesis of cardiolipin by transferring a phosphatidyl group from a second CDP-diacylglycerol to PG. It requires a divalent metal cation cofactor.

## Reactions among these elements
1. Dihydroxyacetone phosphate + NADH => Glycerol 3-phosphate + NAD; catalysed by Glycerol-3-phosphate dehydrogenase [NAD(+)], cytoplasmic (GPD1)

## Proteins
Glycerol-3-phosphate dehydrogenase [NAD(+)], cytoplasmic (GPD1, P21695); 1-Acyl-sn-glycerol-3-phosphate acyltransferase epsilon (AGPAT5, Q9NUQ2); Phosphatidate cytidylyltransferase 2 (CDS2, O95674); CDP-diacylglycerol--glycerol-3-phosphate 3-phosphatidyltransferase, mitochondrial (PGS1, Q32NB8); Phosphatidylglycerophosphatase and protein-tyrosine phosphatase 1 (PTPMT1, Q8WUK0); Cardiolipin synthase (CRLS1, Q9UJA2); Glycerol-3-phosphate acyltransferase

## Genes in the diagram
GPAM

## Metabolites
CDP-DG(18:2(9Z,12Z)/22:5(7Z,10Z,13Z,16Z,19Z)); Coenzyme A; Cytidine monophosphate; Cytidine triphosphate; Dihydroxyacetone phosphate; Eicosatrienoyl-CoA; Glycerol 3-phosphate; Hydrogen Ion; NAD; NADH; Oleoyl-CoA; PG(16:0/16:0); Phosphate; Pyrophosphate; Water

## References
PMID 16678169, PMID 21173190, PMID 22409430, PMID 18238778, PMID 16460752, PMID 24549054, PMID 7772607, PMID 14702039, PMID 17974005